One subsystem of Path2Models BMID000000141734, a genome-scale metabolic model of Odoribacter splanchnicus (strain ATCC 29572 / DSM 20712 / JCM 15291 / NCTC 10825 / 1651/6): 3 reactions and 2 genes.
The model assigns no subsystems; reactions are grouped by the KEGG pathway of their KEGG reaction, so a group may be only a fragment of its pathway. Arrows are two-way because the pipeline did not curate directions.

1. beta-D-Glucosyl-2-coumarinate glucohydrolase, EC 3.2.1.21
   H2O + cis-beta-D-glucosyl-2-hydroxycinnamate <=> cis-2-coumarate + D-glucopyranose  (intracellular)
   Genes: Odosp_2834
   KEGG R04998

2. R04999
   H2O + coumarin <=> H(+) + cis-2-coumarate  (intracellular)
   KEGG R04999

3. S-Adenosyl-L-methionine:caffeoyl-CoA 3-O-methyltransferase, EC 2.1.1.104
   H(+) + S-adenosyl-L-homocysteine + feruloyl-CoA <=> S-adenosyl-L-methionine + caffeoyl-CoA  (intracellular)
   Genes: MetaCyc_GI68_3613_MONOMER
   KEGG R01942

Subsystem: Phenylpropanoid biosynthesis